Cardiolipin Biosynthesis CL(12:0/14:0/i-22:0/i-24:0) (SMP0264683)

Organism: Mus musculus
Category: Metabolite Pathway / Metabolic

Summary
Cardiolipin (CL) is an important component of the inner mitochondrial membrane where it constitutes about 20% of the total lipid composition. It is essential for the optimal function of numerous enzymes that are involved in mitochondrial energy metabolism (Wikipedia). Cardiolipin biosynthesis occurs mainly in the mitochondria, but there also exists an alternative synthesis route for CDP-diacylglycerol that takes place in the endoplasmic reticulum. This second route may supplement this pathway. All membrane-localized enzymes are coloured dark green in the image. First, dihydroxyacetone phosphate (or glycerone phosphate) from glycolysis is used by the cytosolic enzyme glycerol-3-phosphate dehydrogenase [NAD(+)] to synthesize sn-glycerol 3-phosphate. Second, the mitochondrial outer membrane enzyme glycerol-3-phosphate acyltransferase esterifies an acyl-group to the sn-1 position of sn-glycerol 3-phosphate to form 1-acyl-sn-glycerol 3-phosphate (lysophosphatidic acid or LPA). Third, the enzyme 1-acyl-sn-glycerol-3-phosphate acyltransferase converts LPA into phosphatidic acid (PA or 1,2-diacyl-sn-glycerol 3-phosphate) by esterifying an acyl-group to the sn-2 position of the glycerol backbone. PA is then transferred to the inner mitochondrial membrane to continue cardiolipin synthesis. Fourth, magnesium-dependent phosphatidate cytidylyltransferase catalyzes the conversion of PA into CDP-diacylglycerol. Fifth, CDP-diacylglycerol--glycerol-3-phosphate 3-phosphatidyltransferase synthesizes phosphatidylglycerophosphate (PGP). Sixth, phosphatidylglycerophosphatase and protein-tyrosine phosphatase dephosphorylates PGP to form phosphatidylglycerol (PG). Last, cardiolipin synthase catalyzes the synthesis of cardiolipin by transferring a phosphatidyl group from a second CDP-diacylglycerol to PG. It requires a divalent metal cation cofactor.

References
PMID 3027100, PMID 3755721, PMID 3015943, PMID 1721057, PMID 16682971, PMID 16141072